metaCyc (sthiele/pyasp): superpathway of pterocarpan biosynthesis (via daidzein)
Organism: an organism or community that the file does not name
11 reactions.
The model file names no subsystems; reactions are grouped by the subsystem or pathway that their identifiers have in BiGG, VMH, KEGG or MetaCyc, so a group may be only a fragment of its pathway.

1. formononetin,NADPH:oxygen oxidoreductase (2'-hydroxylating) (RXN-4501)
   H+: H + daidzein: C15H10O4 + NADPH: C21H26N7O17P3 + oxygen: O2 <=> 2'-hydroxydaidzein: C15H10O5 + NADP+: C21H25N7O17P3 + H2O: H2O  (CCO-CYTOSOL)

2. RXN-5112
   H+: H + (-)-phaseollidin: C20H20O4 + NADPH: C21H26N7O17P3 + oxygen: O2 <=> (-)-phaseollin: C20H18O4 + NADP+: C21H25N7O17P3 + 2 H2O: H2O  (CCO-CYTOSOL)

3. (6aR,11aR)-3,9-dihydroxypterocarpan:NADP+ 2'-oxidoreductase (RXN-4504)
   H+: H + 2'-hydroxydihydrodaidzein: C15H12O5 + NADPH: C21H26N7O17P3 <=> (6aR,11aR)-3,9-dihydroxypterocarpan: C15H12O4 + NADP+: C21H25N7O17P3 + H2O: H2O  (CCO-CYTOSOL)

4. RXN-5111
   (6aR,11aR)-3,9-dihydroxypterocarpan: C15H12O4 + dimethylallyl diphosphate: C5H9O7P2 <=> (-)-phaseollidin: C20H20O4 + diphosphate: HO7P2  (CCO-CYTOSOL)

5. dimethylallyl-diphosphate:(6aS,11aS)-3,6a,9-trihydroxypterocarpan (RXN-4509)
   (-)-glycinol: C15H12O5 + dimethylallyl diphosphate: C5H9O7P2 <=> (6alphaS,11alphaS)-4-dimethylallyl-3,6alpha,9-trihydroxypterocarpan: C20H20O5 + diphosphate: HO7P2  (CCO-CYTOSOL)

6. 4-dimethylallyl-(6aS,11aS)-3,6a,9-trihydroxypterocarpan,NADPH:oxygen (RXN-4511)
   H+: H + (6alphaS,11alphaS)-4-dimethylallyl-3,6alpha,9-trihydroxypterocarpan: C20H20O5 + NADPH: C21H26N7O17P3 + oxygen: O2 <=> glyceollin I: C20H18O5 + NADP+: C21H25N7O17P3 + 2 H2O: H2O  (CCO-CYTOSOL)

7. (6aR,11aR)-3,9-dihydroxypterocarpan,NADPH:oxygen oxidoreductase (RXN-4505)
   H+: H + (6aR,11aR)-3,9-dihydroxypterocarpan: C15H12O4 + NADPH: C21H26N7O17P3 + oxygen: O2 <=> (-)-glycinol: C15H12O5 + NADP+: C21H25N7O17P3 + H2O: H2O  (CCO-CYTOSOL)

8. 2-dimethylallyl-(6aS,11aS)-3,6a,9-trihydroxypterocarpan,NADPH:oxygen (RXN-4512)
   H+: H + (6alphaS,11alphaS)-2-dimethylallyl-3,6alpha,9-trihydroxypterocarpan: C20H20O5 + NADPH: C21H26N7O17P3 + oxygen: O2 <=> glyceollin II: C20H18O5 + NADP+: C21H25N7O17P3 + 2 H2O: H2O  (CCO-CYTOSOL)

9. 2-dimethylallyl-(6aS,11aS)-3,6a,9-trihydroxypterocarpan,NADPH:oxygen (RXN-4513)
   H+: H + (6alphaS,11alphaS)-2-dimethylallyl-3,6alpha,9-trihydroxypterocarpan: C20H20O5 + NADPH: C21H26N7O17P3 + oxygen: O2 <=> glyceollin III: C20H18O5 + NADP+: C21H25N7O17P3 + 2 H2O: H2O  (CCO-CYTOSOL)

10. 2'-hydroxy-2,3-dihydrodaidzein:NADP+ 2-oxidoreductase (RXN-4502)
   2'-hydroxydaidzein: C15H10O5 + NADPH: C21H26N7O17P3 + H+: H <=> 2'-hydroxydihydrodaidzein: C15H12O5 + NADP+: C21H25N7O17P3  (CCO-CYTOSOL)

11. dimethylallyl-diphosphate:(6aS,11aS)-3,6a,9-trihydroxypterocarpan (RXN-4510)
   (-)-glycinol: C15H12O5 + dimethylallyl diphosphate: C5H9O7P2 <=> (6alphaS,11alphaS)-2-dimethylallyl-3,6alpha,9-trihydroxypterocarpan: C20H20O5 + diphosphate: HO7P2  (CCO-CYTOSOL)